One subsystem of iML1515_NMN_calvin_anaerobic (SystemsBioinformatics/CatProductsAnalysis), a genome-scale metabolic model of Escherichia coli str. K-12 substr. MG1655: 4 reactions and 2 genes.
The model file names no subsystems; reactions are grouped by the subsystem or pathway that their identifiers have in BiGG, VMH, KEGG or MetaCyc, so a group may be only a fragment of its pathway.

- ATP + H2O => ADP + H+ + Phosphate in the cytosol. ATP maintenance requirement (EC 3.6.1.5, 3.6.3.34, 3.6.3.20, 3.6.3.53, 3.6.3.8, 3.6.3.32, 3.6.4.12, 3.6.3.48, 3.6.3.40, 3.6.3.9, 3.6.3.23, 3.6.3.22, 3.6.3.54, 3.6.3.1, 3.6.1.8, 3.6.3.29, 3.6.3.17, 3.6.3.50, 3.6.3.39, 3.6.3.19, 3.6.3.4, 3.6.3.35, 3.6.3.16, 3.6.4.4, 3.6.3.37, 3.6.4.8, 3.6.3.31, 3.6.3.6, 3.6.4.5, 3.6.3.52, 3.6.3.2, 3.6.3.14, 3.6.3.51, 3.6.3.25, 3.6.3.38, 3.6.3.33, 3.6.3.43, 3.6.4.10, 3.6.4.13, 3.6.3.3, 3.6.3.10, 3.6.3.24, 3.6.3.44, 3.6.3.15, 3.6.3.5, 3.6.1.3, 3.6.1.15, 3.6.4.2, 3.6.4.3, 3.6.3.42, 3.6.3.11, 3.6.3.28, 3.6.3.30, 3.6.4.1, 3.6.4.11, 3.6.3.47, 3.6.4.6, 3.6.3.36, 3.6.3.21, 3.6.3.12, 3.6.3.18, 3.6.3.26, 3.6.3.27, 3.6.3.7, 3.6.4.9, 3.6.4.7, 3.6.3.46, 3.6.3.41, 3.6.3.49), no gene assigned. Rhea 13066, 13065; KEGG R00086; MetaNetX MNXR96131.
- ATP + H2O => ADP + H+ + Phosphate in the cytosol. Nucleoside-triphosphatase (ATP) (EC 3.6.1.5, 3.6.3.34, 3.6.3.20, 3.6.3.53, 3.6.3.8, 3.6.3.32, 3.6.4.12, 3.6.3.48, 3.6.3.40, 3.6.3.9, 3.6.3.23, 3.6.3.22, 3.6.3.54, 3.6.3.1, 3.6.1.8, 3.6.3.29, 3.6.3.17, 3.6.3.50, 3.6.3.39, 3.6.3.19, 3.6.3.4, 3.6.3.35, 3.6.3.16, 3.6.4.4, 3.6.3.37, 3.6.4.8, 3.6.3.31, 3.6.3.6, 3.6.4.5, 3.6.3.52, 3.6.3.2, 3.6.3.14, 3.6.3.51, 3.6.3.25, 3.6.3.38, 3.6.3.33, 3.6.3.43, 3.6.4.10, 3.6.4.13, 3.6.3.3, 3.6.3.10, 3.6.3.24, 3.6.3.44, 3.6.3.15, 3.6.3.5, 3.6.1.3, 3.6.1.15, 3.6.4.2, 3.6.4.3, 3.6.3.42, 3.6.3.11, 3.6.3.28, 3.6.3.30, 3.6.4.1, 3.6.4.11, 3.6.3.47, 3.6.4.6, 3.6.3.36, 3.6.3.21, 3.6.3.12, 3.6.3.18, 3.6.3.26, 3.6.3.27, 3.6.3.7, 3.6.4.9, 3.6.4.7, 3.6.3.46, 3.6.3.41, 3.6.3.49), encoded by hscC [b0650] or rsgA [b4161]. Rhea 13066, 13065; KEGG R00086; MetaNetX MNXR96131.
- 0.000223 10-Formyltetrahydrofolate [cytosol] + 2.6e-05 [2Fe-2S] iron-sulfur cluster [cytosol] + 0.000223 2-Octaprenyl-6-hydroxyphenol [cytosol] + 0.00026 [4Fe-4S] iron-sulfur cluster [cytosol] + 0.513689 L-Alanine [cytosol] + 0.000223 S-Adenosyl-L-methionine [cytosol] + 0.295792 L-Arginine [cytosol] + 0.241055 L-Asparagine [cytosol] + 0.241055 L-Aspartate [cytosol] + 50.69 ATP [cytosol] + 2e-06 Biotin [cytosol] + 0.005205 Calcium [cytosol] + 0.005205 Chloride [cytosol] + 0.000576 CoA [cytosol] + 2.5e-05 Co2+ [cytosol] + 0.133508 CTP [cytosol] + 0.000709 Copper [cytosol] + 0.09158 L-Cysteine [cytosol] + 0.026166 DATP [cytosol] + 0.027017 DCTP [cytosol] + 0.027017 DGTP [cytosol] + 0.026166 DTTP [cytosol] + 0.000223 FAD [cytosol] + 0.006715 Fe2+ [cytosol] + 0.007808 Iron (Fe3+) [cytosol] + 0.26316 L-Glutamine [cytosol] + 0.26316 L-Glutamate [cytosol] + 0.612638 Glycine [cytosol] + 0.215096 GTP [cytosol] + 45.1615 H2O [cytosol] + 0.094738 L-Histidine [cytosol] + 0.290529 L-Isoleucine [cytosol] + 0.195193 Potassium [cytosol] + 0.019456 KDO(2)-lipid IV(A) [extracellular space] + 0.450531 L-Leucine [cytosol] + 0.343161 L-Lysine [cytosol] + 0.153686 L-Methionine [cytosol] + 0.008675 Magnesium [cytosol] + 0.000223 5,10-Methylenetetrahydrofolate [cytosol] + 0.000691 Manganese [cytosol] + 7e-06 Molybdate [cytosol] + 0.013894 Two disacharide linked murein units, pentapeptide crosslinked tetrapeptide (A2pm->D-ala) (middle of chain) [periplasm] + 0.001831 NAD+ [cytosol] + 0.000447 NADP+ [cytosol] + 0.013013 Ammonium [cytosol] + 0.000323 Nickel [cytosol] + 0.063814 Phosphatidylethanolamine (dihexadecanoyl, n-C16:0) [periplasm] + 0.075214 Phosphatidylethanolamine (dihexadec-9enoyl, n-C16:1) [periplasm] + 0.185265 L-Phenylalanine [cytosol] + 0.000223 Protoheme [cytosol] + 0.221055 L-Proline [cytosol] + 0.000223 Pyridoxal 5'-phosphate [cytosol] + 0.000223 Riboflavin [cytosol] + 0.215792 L-Serine [cytosol] + 0.000223 Siroheme [cytosol] + 0.004338 Sulfate [cytosol] + 9.8e-05 Succinyl-CoA [cytosol] + 0.000223 5,6,7,8-Tetrahydrofolate [cytosol] + 0.000223 Thiamine diphosphate [cytosol] + 0.253687 L-Threonine [cytosol] + 0.056843 L-Tryptophan [cytosol] + 0.137896 L-Tyrosine [cytosol] + 5.5e-05 Undecaprenyl diphosphate [cytosol] + 0.144104 UTP [cytosol] + 0.423162 L-Valine [cytosol] + 0.000341 Zinc [cytosol] => 50.51 ADP [cytosol] + 50.51 H+ [cytosol] + 50.5096 Phosphate [cytosol] + 0.773903 Diphosphate [cytosol]. E. coli biomass objective function (iML1515) - core - with 75.37 GAM estimate, no gene assigned.
- 0.000223 10-Formyltetrahydrofolate [cytosol] + 0.000223 2-Demethylmenaquinol 8 [cytosol] + 2.5e-05 [2Fe-2S] iron-sulfur cluster [cytosol] + 0.000248 [4Fe-4S] iron-sulfur cluster [cytosol] + 0.000223 5-Methyltetrahydrofolate [cytosol] + 0.000279 Acetyl-CoA [cytosol] + 0.000223 Adenosylcobalamin [cytosol] + 0.499149 L-Alanine [cytosol] + 0.000223 S-Adenosyl-L-methionine [cytosol] + 0.28742 L-Arginine [cytosol] + 0.234232 L-Asparagine [cytosol] + 0.234232 L-Aspartate [cytosol] + 75.5522 ATP [cytosol] + 2e-06 Biotin [cytosol] + 0.004952 Calcium [cytosol] + 0.000223 Chorismate [cytosol] + 0.004952 Chloride [cytosol] + 0.002944 Cardiolipin (tetrahexadecanoyl, n-C16:0) [periplasm] + 0.00229 Cardiolipin (tetrahexadec-9-enoyl, n-C16:1) [periplasm] + 0.00118 Cardiolipin (tetraoctadec-11-enoyl, n-C18:1) [periplasm] + 0.000168 CoA [cytosol] + 2.4e-05 Co2+ [cytosol] + 0.008151 Core oligosaccharide lipid A [extracellular space] + 0.129799 CTP [cytosol] + 0.000674 Copper [cytosol] + 0.088988 L-Cysteine [cytosol] + 0.024805 DATP [cytosol] + 0.025612 DCTP [cytosol] + 0.025612 DGTP [cytosol] + 0.024805 DTTP [cytosol] + 0.000223 Enterochelin [cytosol] + 0.000223 FAD [cytosol] + 0.006388 Fe2+ [cytosol] + 0.007428 Iron (Fe3+) [cytosol] + 0.255712 L-Glutamine [cytosol] + 0.255712 L-Glutamate [cytosol] + 0.595297 Glycine [cytosol] + 0.154187 Glycogen [cytosol] + 0.000223 Reduced glutathione [cytosol] + 0.209121 GTP [cytosol] + 70.0288 H2O [cytosol] + 0.000223 Heme O [cytosol] + 0.092056 L-Histidine [cytosol] + 0.282306 L-Isoleucine [cytosol] + 0.18569 Potassium [cytosol] + 0.437778 L-Leucine [cytosol] + 3e-06 Lipoate (protein bound) [cytosol] + 0.333448 L-Lysine [cytosol] + 3.1e-05 Malonyl CoA [cytosol] + 0.149336 L-Methionine [cytosol] + 0.008253 Magnesium [cytosol] + 0.000223 5,10-Methylenetetrahydrofolate [cytosol] + 0.000658 Manganese [cytosol] + 7e-06 Molybdate [cytosol] + 7e-06 Molybdopterin cytosine dinucleotide [cytosol] + 7e-06 Molybdopterin guanine dinucleotide [cytosol] + 0.000223 Menaquinol 8 [cytosol] + 0.001345 Two linked disacharide tripeptide murein units (uncrosslinked, middle of chain) [periplasm] + 0.000605 Two disacharide linked murein units, tripeptide crosslinked tetrapeptide (A2pm->D-ala) (middle of chain) [periplasm] + 0.005381 Two linked disacharide tetrapeptide murein units (uncrosslinked, middle of chain) [periplasm] + 0.005448 Two disacharide linked murein units, tetrapeptide corsslinked tetrapeptide (A2pm->D-ala) (middle of chain) [periplasm] + 0.000673 Three disacharide linked murein units (tetrapeptide crosslinked tetrapeptide (A2pm->D-ala) & tetrapeptide corsslinked tetrapeptide (A2pm->D-ala)) (middle of chain) [periplasm] + 0.001787 NAD+ [cytosol] + 4.5e-05 NADH [cytosol] + 0.000112 NADP+ [cytosol] + 0.000335 NADPH [cytosol] + 0.012379 Ammonium [cytosol] + 0.000307 Nickel [cytosol] + 0.044164 Phosphatidylethanolamine (dihexadecanoyl, n-C16:0) [periplasm] + 0.03435 Phosphatidylethanolamine (dihexadec-9enoyl, n-C16:1) [periplasm] + 0.017704 Phosphatidylethanolamine (dioctadec-11-enoyl, n-C18:1) [periplasm] + 0.010599 Phosphatidylglycerol (dihexadecanoyl, n-C16:0) [periplasm] + 0.008244 Phosphatidylglycerol (dihexadec-9-enoyl, n-C16:1) [periplasm] + 0.004249 Phosphatidylglycerol (dioctadec-11-enoyl, n-C18:1) [periplasm] + 0.180021 L-Phenylalanine [cytosol] + 0.000223 Protoheme [cytosol] + 0.214798 L-Proline [cytosol] + 0.03327 Putrescine [cytosol] + 0.000223 Pyridoxal 5'-phosphate [cytosol] + 0.000223 Ubiquinol-8 [cytosol] + 0.000223 Riboflavin [cytosol] + 0.209684 L-Serine [cytosol] + 0.000223 Siroheme [cytosol] + 0.004126 Sulfate [cytosol] + 0.006744 Spermidine [cytosol] + 9.8e-05 Succinyl-CoA [cytosol] + 0.000223 5,6,7,8-Tetrahydrofolate [cytosol] + 0.000223 Thiamine diphosphate [cytosol] + 0.246506 L-Threonine [cytosol] + 0.055234 L-Tryptophan [cytosol] + 0.133993 L-Tyrosine [cytosol] + 5.5e-05 Undecaprenyl diphosphate [cytosol] + 0.140101 UTP [cytosol] + 0.411184 L-Valine [cytosol] + 0.000324 Zinc [cytosol] => 75.3772 ADP [cytosol] + 75.3772 H+ [cytosol] + 75.3732 Phosphate [cytosol] + 0.749831 Diphosphate [cytosol]. E. coli biomass objective function (iML1515) - WT - with 75.37 GAM estimate, no gene assigned.

Genes: hscC, rsgA

Subsystem: Biomass and maintenance functions